Drug metabolism in Mus musculus (part 1 of 9)
Subsystem of Mus musculus (SchroederLabWSU/ecMMU1868-TPS), a genome-scale metabolic model of Mus musculus. It holds 1421 reactions and 65 genes.

- Hydrogen Peroxide [cytoplasm] -> Hydrogen Peroxide [endoplasmic_reticulum]. Hydrogen peroxide transport, endoplasmic reticulum, no gene assigned.
- Hydrogen Peroxide [endoplasmic_reticulum] -> Hydrogen Peroxide [cytoplasm]. Hydrogen peroxide transport, endoplasmic reticulum (reversible), no gene assigned.
- Water + Nicotinamide Adenine Dinucleotide + Uridine-5'-Diphosphate-Glucuronate -> Carbon Dioxide + Nicotinamide Adenine Dinucleotide - Reduced + udp-ribose in the cytoplasm. UDPRIBc, no gene assigned.
- oxypurinol + udp-ribose -> Proton + oxypurinol-1-riboside + Uridine Diphosphate in the cytoplasm. Conjugation of oxypurinol to oxypurinol-1-riboside, no gene assigned.
- oxypurinol-1-riboside [cytoplasm] -> oxypurinol-1-riboside [extracellular]. Release of oxypurinol-1-riboside into hepatic vein, no gene assigned.
- oxypurinol-1-riboside [extracellular] -> oxypurinol-1-riboside [cytoplasm]. Release of oxypurinol-1-riboside into hepatic vein (reversible), no gene assigned.
- oxypurinol + udp-ribose -> Proton + oxypurinol-7-riboside + Uridine Diphosphate in the cytoplasm. Conjugation of oxypurinol to oxypurinol-7-riboside, no gene assigned.
- oxypurinol-7-riboside [cytoplasm] -> oxypurinol-7-riboside [extracellular]. Release of oxypurinol-7-riboside into hepatic vein, no gene assigned.
- oxypurinol-7-riboside [extracellular] -> oxypurinol-7-riboside [cytoplasm]. Release of oxypurinol-7-riboside into hepatic vein (reversible), no gene assigned.
- Proton + Nicotinamide Adenine Dinucleotide Phosphate - Reduced + Oxygen + Tacrolimus -> 12-HT or M-VI, 12-hydroxy tacrolimus + Water + Nicotinamide Adenine Dinucleotide Phosphate in the endoplasmic_reticulum. Oxidation of tacrolimus in hepatocytes, encoded by Cyp3a25.
- 12-HT or M-VI, 12-hydroxy tacrolimus [endoplasmic_reticulum] -> 12-HT or M-VI, 12-hydroxy tacrolimus [cytoplasm]. 12HTACRitr, no gene assigned.
- 12-HT or M-VI, 12-hydroxy tacrolimus [cytoplasm] -> 12-HT or M-VI, 12-hydroxy tacrolimus [endoplasmic_reticulum]. 12HTACRitr (reversible), no gene assigned.
- 12-HT or M-VI, 12-hydroxy tacrolimus [cytoplasm] -> 12-HT or M-VI, 12-hydroxy tacrolimus [extracellular]. Exit of 12-hydroxy tacrolimus into portal blood, no gene assigned.
- 12-HT or M-VI, 12-hydroxy tacrolimus [extracellular] -> 12-HT or M-VI, 12-hydroxy tacrolimus [cytoplasm]. Exit of 12-hydroxy tacrolimus into portal blood (reversible), no gene assigned.
- 12-HT or M-VI, 12-hydroxy tacrolimus [cytoplasm] + Adenosine Triphosphate [cytoplasm] + Water [cytoplasm] -> 12-HT or M-VI, 12-hydroxy tacrolimus [extracellular] + Adenosine Diphosphate [cytoplasm] + Proton [cytoplasm] + Orthophosphate [cytoplasm]. Efflux of 12-hydroxy tacrolimus into intestinal lumen by ABC transporter, no gene assigned.
- Proton + Nicotinamide Adenine Dinucleotide Phosphate - Reduced + Oxygen + Tacrolimus -> 12-HT or M-VI, 12-hydroxy tacrolimus + Water + Nicotinamide Adenine Dinucleotide Phosphate in the endoplasmic_reticulum. Oxidation of tacrolimus in hepatocytes, encoded by Cyp3a13.
- Proton + Nicotinamide Adenine Dinucleotide Phosphate - Reduced + Oxygen + Tacrolimus -> 12-HT or M-VI, 12-hydroxy tacrolimus + Water + Nicotinamide Adenine Dinucleotide Phosphate in the endoplasmic_reticulum. Oxidation of tacrolimus in hepatocytes, encoded by Cyp3a16.
- Proton + Nicotinamide Adenine Dinucleotide Phosphate - Reduced + Oxygen + Tacrolimus -> 12-HT or M-VI, 12-hydroxy tacrolimus + Water + Nicotinamide Adenine Dinucleotide Phosphate in the endoplasmic_reticulum. Oxidation of tacrolimus in hepatocytes, encoded by Cyp3a44.
- Proton + Nicotinamide Adenine Dinucleotide Phosphate - Reduced + Oxygen + Tacrolimus -> 12-HT or M-VI, 12-hydroxy tacrolimus + Water + Nicotinamide Adenine Dinucleotide Phosphate in the endoplasmic_reticulum. Oxidation of tacrolimus in hepatocytes, encoded by Cyp3a11.
- Proton + Nicotinamide Adenine Dinucleotide Phosphate - Reduced + Oxygen + Tacrolimus -> 12-HT or M-VI, 12-hydroxy tacrolimus + Water + Nicotinamide Adenine Dinucleotide Phosphate in the endoplasmic_reticulum. Oxidation of tacrolimus in hepatocytes, encoded by Cyp3a59.
- Proton + Nicotinamide Adenine Dinucleotide Phosphate - Reduced + Oxygen + Tacrolimus -> 12-HT or M-VI, 12-hydroxy tacrolimus + Water + Nicotinamide Adenine Dinucleotide Phosphate in the endoplasmic_reticulum. Oxidation of tacrolimus in hepatocytes, encoded by Cyp3a57.
- Proton + Nicotinamide Adenine Dinucleotide Phosphate - Reduced + Oxygen + Tacrolimus -> 12-HT or M-VI, 12-hydroxy tacrolimus + Water + Nicotinamide Adenine Dinucleotide Phosphate in the endoplasmic_reticulum. Oxidation of tacrolimus in hepatocytes, encoded by Cyp3a41b.
- Proton + Nicotinamide Adenine Dinucleotide Phosphate - Reduced + Oxygen + Tacrolimus -> 12-HT or M-VI, 12-hydroxy tacrolimus + Water + Nicotinamide Adenine Dinucleotide Phosphate in the endoplasmic_reticulum. Oxidation of tacrolimus in hepatocytes, encoded by Cyp3a41a.
- 13-O-desmethyl tacrolimus, 13-DMT or M-I + S-Adenosyl-L-Homocysteine + Proton -> 13,31-O-Didesmethyl-tacrolimus + S-Adenosyl-L-Methionine in the endoplasmic_reticulum. Demethylation of 13-O-desmethyl-tacrolimus to 13,31-O-Didesmethyl-tacrolimus in hepatocytes, no gene assigned.
- 13,31-O-Didesmethyl-tacrolimus [endoplasmic_reticulum] -> 13,31-O-Didesmethyl-tacrolimus [cytoplasm]. 13HTACRitr, no gene assigned.
- 13,31-O-Didesmethyl-tacrolimus [cytoplasm] + Adenosine Triphosphate [cytoplasm] + Water [cytoplasm] -> 13,31-O-Didesmethyl-tacrolimus [extracellular] + Adenosine Diphosphate [cytoplasm] + Proton [cytoplasm] + Orthophosphate [cytoplasm]. Efflux of 13,31-O-Didesmethyl-tacrolimus into bile, no gene assigned.
- 13,31-O-Didesmethyl-tacrolimus [cytoplasm] -> 13,31-O-Didesmethyl-tacrolimus [extracellular]. Exit of 13,31-O-Didesmethyl-tacrolimus into hepatic vein, no gene assigned.
- 13,31-O-Didesmethyl-tacrolimus [cytoplasm] -> 13,31-O-Didesmethyl-tacrolimus [endoplasmic_reticulum]. 13HTACRitr (reversible), no gene assigned.
- S-Adenosyl-L-Methionine + cerivastatin-M1-glucuronide -> S-Adenosyl-L-Homocysteine + cerivastatin-M22 + D-Glucuronate + Proton in the endoplasmic_reticulum. Spontaneous conversion of glucuronide to cerivastatin-M22 in hepatocytes, no gene assigned.
- 31-DMT or M-II, 31-O-desmethyl tacrolimus + S-Adenosyl-L-Homocysteine + Proton -> 13,31-O-Didesmethyl-tacrolimus + S-Adenosyl-L-Methionine in the endoplasmic_reticulum. Demethylation of 31-O-desmethyl-tacrolimus to 13,31-O-Didesmethyl-tacrolimus in hepatocytes, no gene assigned.
- S-Adenosyl-L-Methionine + cerivastatin-M23-glucuronide -> S-Adenosyl-L-Homocysteine + cerivastatin-M31 + D-Glucuronate + Proton in the endoplasmic_reticulum. Spontaneous conversion of glucuronide to cerivastatin-M31 in hepatocytes, no gene assigned.
- S-Adenosyl-L-Homocysteine + Proton + Tacrolimus -> 13-O-desmethyl tacrolimus, 13-DMT or M-I + S-Adenosyl-L-Methionine in the endoplasmic_reticulum. Demthylation of tacrolimus to 13-O-desmethyl tacrolimus in hepatocytes, no gene assigned.
- 13-O-desmethyl tacrolimus, 13-DMT or M-I [endoplasmic_reticulum] -> 13-O-desmethyl tacrolimus, 13-DMT or M-I [cytoplasm]. 13DMTitr, no gene assigned.
- 13-O-desmethyl tacrolimus, 13-DMT or M-I [cytoplasm] -> 13-O-desmethyl tacrolimus, 13-DMT or M-I [endoplasmic_reticulum]. 13DMTitr (reversible), no gene assigned.
- 13-O-desmethyl tacrolimus, 13-DMT or M-I + S-Adenosyl-L-Homocysteine + Proton -> 13,15-O-didesmethyl tacrolimus + S-Adenosyl-L-Methionine in the endoplasmic_reticulum. Demthylation of 13-O-desmethyl tacrolimus to 13,15-O-didesmethyl tacrolimus in hepatocytes, no gene assigned.
- 13,15-O-didesmethyl tacrolimus [endoplasmic_reticulum] -> 13,15-O-didesmethyl tacrolimus [cytoplasm]. 1513TACRitr, no gene assigned.
- 13,15-O-didesmethyl tacrolimus [cytoplasm] -> 13,15-O-didesmethyl tacrolimus [endoplasmic_reticulum]. 1513TACRitr (reversible), no gene assigned.
- 13,15-O-didesmethyl tacrolimus [cytoplasm] -> 13,15-O-didesmethyl tacrolimus [extracellular]. Exit of 13,15-O-didesmethyl tacrolimus into portal blood, no gene assigned.
- 13,15-O-didesmethyl tacrolimus [extracellular] -> 13,15-O-didesmethyl tacrolimus [cytoplasm]. Exit of 13,15-O-didesmethyl tacrolimus into portal blood (reversible), no gene assigned.
- 13,15-O-didesmethyl tacrolimus [cytoplasm] + Adenosine Triphosphate [cytoplasm] + Water [cytoplasm] -> 13,15-O-didesmethyl tacrolimus [extracellular] + Adenosine Diphosphate [cytoplasm] + Proton [cytoplasm] + Orthophosphate [cytoplasm]. Efflux of 13,15-O-didesmethyl tacrolimus into intestinal lumen by ABC transporter, no gene assigned.
- 13-O-desmethyl tacrolimus, 13-DMT or M-I [cytoplasm] -> 13-O-desmethyl tacrolimus, 13-DMT or M-I [extracellular]. Exit of 13-O-desmethyl tacrolimus into portal blood, no gene assigned.
- 13-O-desmethyl tacrolimus, 13-DMT or M-I [extracellular] -> 13-O-desmethyl tacrolimus, 13-DMT or M-I [cytoplasm]. Exit of 13-O-desmethyl tacrolimus into portal blood (reversible), no gene assigned.
- 13-O-desmethyl tacrolimus, 13-DMT or M-I [cytoplasm] + Adenosine Triphosphate [cytoplasm] + Water [cytoplasm] -> 13-O-desmethyl tacrolimus, 13-DMT or M-I [extracellular] + Adenosine Diphosphate [cytoplasm] + Proton [cytoplasm] + Orthophosphate [cytoplasm]. Efflux of 13-O-desmethyl tacrolimus into intestinal lumen by ABC transporter, no gene assigned.
- 15-DMT or M-III, 15-O-desmethyl tacrolimus + S-Adenosyl-L-Homocysteine + Proton -> 13,15-O-didesmethyl tacrolimus + S-Adenosyl-L-Methionine in the endoplasmic_reticulum. Demthylation of 15-O-desmethyl tacrolimus to 13,15-O-didesmethyl tacrolimus in hepatocytes, no gene assigned.
- 15-DMT or M-III, 15-O-desmethyl tacrolimus + S-Adenosyl-L-Homocysteine + Proton -> 15, 31-O-Didesmethyl-tacrolimus + S-Adenosyl-L-Methionine in the endoplasmic_reticulum. Demethylation of 15-O-desmethyl tacrolimus to 15, 31-O-Didesmethyl-tacrolimus in hepatocytes, no gene assigned.
- 15, 31-O-Didesmethyl-tacrolimus [endoplasmic_reticulum] -> 15, 31-O-Didesmethyl-tacrolimus [cytoplasm]. 1531TACRitr, no gene assigned.
- 15, 31-O-Didesmethyl-tacrolimus [cytoplasm] -> 15, 31-O-Didesmethyl-tacrolimus [endoplasmic_reticulum]. 1531TACRitr (reversible), no gene assigned.
- 15, 31-O-Didesmethyl-tacrolimus [cytoplasm] + Adenosine Triphosphate [cytoplasm] + Water [cytoplasm] -> 15, 31-O-Didesmethyl-tacrolimus [extracellular] + Adenosine Diphosphate [cytoplasm] + Proton [cytoplasm] + Orthophosphate [cytoplasm]. Efflux of 15, 31-O-Didesmethyl-tacrolimus into bile, no gene assigned.
- 15, 31-O-Didesmethyl-tacrolimus [cytoplasm] -> 15, 31-O-Didesmethyl-tacrolimus [extracellular]. Exit of 15, 31-O-Didesmethyl-tacrolimus into hepatic vein, no gene assigned.
- 31-DMT or M-II, 31-O-desmethyl tacrolimus + S-Adenosyl-L-Homocysteine + Proton -> 15, 31-O-Didesmethyl-tacrolimus + S-Adenosyl-L-Methionine in the endoplasmic_reticulum. Demethylation of 31-O-desmethyl tacrolimus to 15, 31-O-Didesmethyl-tacrolimus in hepatocytes, no gene assigned.
- S-Adenosyl-L-Homocysteine + Proton + Tacrolimus -> 15-DMT or M-III, 15-O-desmethyl tacrolimus + S-Adenosyl-L-Methionine in the endoplasmic_reticulum. Demethylation of tacrolimus to 15-O-desmethyl tacrolimus in hepatocytes, no gene assigned.
- 15-DMT or M-III, 15-O-desmethyl tacrolimus [endoplasmic_reticulum] -> 15-DMT or M-III, 15-O-desmethyl tacrolimus [cytoplasm]. 15DMTitr, no gene assigned.
- 15-DMT or M-III, 15-O-desmethyl tacrolimus [cytoplasm] -> 15-DMT or M-III, 15-O-desmethyl tacrolimus [endoplasmic_reticulum]. 15DMTitr (reversible), no gene assigned.
- 15-DMT or M-III, 15-O-desmethyl tacrolimus [cytoplasm] -> 15-DMT or M-III, 15-O-desmethyl tacrolimus [extracellular]. Exit of 15-O-desmethyl tacrolimus into portal blood, no gene assigned.
- 15-DMT or M-III, 15-O-desmethyl tacrolimus [extracellular] -> 15-DMT or M-III, 15-O-desmethyl tacrolimus [cytoplasm]. Exit of 15-O-desmethyl tacrolimus into portal blood (reversible), no gene assigned.
- 15-DMT or M-III, 15-O-desmethyl tacrolimus [cytoplasm] + Adenosine Triphosphate [cytoplasm] + Water [cytoplasm] -> 15-DMT or M-III, 15-O-desmethyl tacrolimus [extracellular] + Adenosine Diphosphate [cytoplasm] + Proton [cytoplasm] + Orthophosphate [cytoplasm]. Efflux of 15-O-desmethyl tacrolimus into intestinal lumen by ABC transporter, no gene assigned.
- S-Adenosyl-L-Homocysteine + Proton + Tacrolimus -> 31-DMT or M-II, 31-O-desmethyl tacrolimus + S-Adenosyl-L-Methionine in the endoplasmic_reticulum. Demethylation of tacrolimus to 31-O-desmethyl tacrolimus in hepatocytes, no gene assigned.
- 31-DMT or M-II, 31-O-desmethyl tacrolimus [endoplasmic_reticulum] -> 31-DMT or M-II, 31-O-desmethyl tacrolimus [cytoplasm]. 31DMTitr, no gene assigned.
- 31-DMT or M-II, 31-O-desmethyl tacrolimus [cytoplasm] -> 31-DMT or M-II, 31-O-desmethyl tacrolimus [endoplasmic_reticulum]. 31DMTitr (reversible), no gene assigned.
- 31-DMT or M-II, 31-O-desmethyl tacrolimus [cytoplasm] -> 31-DMT or M-II, 31-O-desmethyl tacrolimus [extracellular]. Exit of 31-O-desmethyl tacrolimus into portal blood, no gene assigned.
- 31-DMT or M-II, 31-O-desmethyl tacrolimus [extracellular] -> 31-DMT or M-II, 31-O-desmethyl tacrolimus [cytoplasm]. Exit of 31-O-desmethyl tacrolimus into portal blood (reversible), no gene assigned.
- 31-DMT or M-II, 31-O-desmethyl tacrolimus [cytoplasm] + Adenosine Triphosphate [cytoplasm] + Water [cytoplasm] -> 31-DMT or M-II, 31-O-desmethyl tacrolimus [extracellular] + Adenosine Diphosphate [cytoplasm] + Proton [cytoplasm] + Orthophosphate [cytoplasm]. Efflux of 31-O-desmethyl tacrolimus into intestinal lumen by ABC transporter, no gene assigned.
- S-Adenosyl-L-Homocysteine + cerivastatin-M23 + 2 Proton + Nicotinamide Adenine Dinucleotide Phosphate - Reduced + Oxygen -> S-Adenosyl-L-Methionine + cerivastatin-M24 + Hydrogen Peroxide + Nicotinamide Adenine Dinucleotide Phosphate in the endoplasmic_reticulum. Demethylation of cerivastatin-M23 to M24 in hepatocytes, encoded by Cyp2c38.
- cerivastatin-M24 [endoplasmic_reticulum] -> cerivastatin-M24 [cytoplasm]. CRVSM24itr, no gene assigned.
- cerivastatin-M24 [cytoplasm] -> cerivastatin-M24 [endoplasmic_reticulum]. CRVSM24itr (reversible), no gene assigned.
- Adenosine Triphosphate [cytoplasm] + cerivastatin-M24 [cytoplasm] + Water [cytoplasm] -> Adenosine Diphosphate [cytoplasm] + cerivastatin-M24 [extracellular] + Proton [cytoplasm] + Orthophosphate [cytoplasm]. Efflux of cerivastatin-M24 into bile, encoded by Abcg2.
- cerivastatin-M24 [extracellular] -> cerivastatin-M24 [cytoplasm]. Exit of cerivastatin-M24 into hepatic vein (reversible), no gene assigned.
- cerivastatin-M24 [cytoplasm] -> cerivastatin-M24 [extracellular]. Exit of cerivastatin-M24 into hepatic vein, no gene assigned.
- S-Adenosyl-L-Homocysteine + cerivastatin-M23 + 2 Proton + Nicotinamide Adenine Dinucleotide Phosphate - Reduced + Oxygen -> S-Adenosyl-L-Methionine + cerivastatin-M24 + Hydrogen Peroxide + Nicotinamide Adenine Dinucleotide Phosphate in the endoplasmic_reticulum. Demethylation of cerivastatin-M23 to M24 in hepatocytes, encoded by Cyp3a57.
- S-Adenosyl-L-Homocysteine + cerivastatin-M23 + 2 Proton + Nicotinamide Adenine Dinucleotide Phosphate - Reduced + Oxygen -> S-Adenosyl-L-Methionine + cerivastatin-M24 + Hydrogen Peroxide + Nicotinamide Adenine Dinucleotide Phosphate in the endoplasmic_reticulum. Demethylation of cerivastatin-M23 to M24 in hepatocytes, encoded by Cyp3a41b.
- S-Adenosyl-L-Homocysteine + cerivastatin-M23 + 2 Proton + Nicotinamide Adenine Dinucleotide Phosphate - Reduced + Oxygen -> S-Adenosyl-L-Methionine + cerivastatin-M24 + Hydrogen Peroxide + Nicotinamide Adenine Dinucleotide Phosphate in the endoplasmic_reticulum. Demethylation of cerivastatin-M23 to M24 in hepatocytes, encoded by Cyp2c29.
- S-Adenosyl-L-Homocysteine + cerivastatin-M23 + 2 Proton + Nicotinamide Adenine Dinucleotide Phosphate - Reduced + Oxygen -> S-Adenosyl-L-Methionine + cerivastatin-M24 + Hydrogen Peroxide + Nicotinamide Adenine Dinucleotide Phosphate in the endoplasmic_reticulum. Demethylation of cerivastatin-M23 to M24 in hepatocytes, encoded by Cyp2c39.
- S-Adenosyl-L-Homocysteine + cerivastatin-M23 + 2 Proton + Nicotinamide Adenine Dinucleotide Phosphate - Reduced + Oxygen -> S-Adenosyl-L-Methionine + cerivastatin-M24 + Hydrogen Peroxide + Nicotinamide Adenine Dinucleotide Phosphate in the endoplasmic_reticulum. Demethylation of cerivastatin-M23 to M24 in hepatocytes, encoded by Cyp3a25.
- S-Adenosyl-L-Homocysteine + cerivastatin-M23 + 2 Proton + Nicotinamide Adenine Dinucleotide Phosphate - Reduced + Oxygen -> S-Adenosyl-L-Methionine + cerivastatin-M24 + Hydrogen Peroxide + Nicotinamide Adenine Dinucleotide Phosphate in the endoplasmic_reticulum. Demethylation of cerivastatin-M23 to M24 in hepatocytes, encoded by Cyp3a13.
- S-Adenosyl-L-Homocysteine + cerivastatin-M23 + 2 Proton + Nicotinamide Adenine Dinucleotide Phosphate - Reduced + Oxygen -> S-Adenosyl-L-Methionine + cerivastatin-M24 + Hydrogen Peroxide + Nicotinamide Adenine Dinucleotide Phosphate in the endoplasmic_reticulum. Demethylation of cerivastatin-M23 to M24 in hepatocytes, encoded by Cyp3a16.
- S-Adenosyl-L-Homocysteine + cerivastatin-M23 + 2 Proton + Nicotinamide Adenine Dinucleotide Phosphate - Reduced + Oxygen -> S-Adenosyl-L-Methionine + cerivastatin-M24 + Hydrogen Peroxide + Nicotinamide Adenine Dinucleotide Phosphate in the endoplasmic_reticulum. Demethylation of cerivastatin-M23 to M24 in hepatocytes, encoded by Cyp3a44.
- S-Adenosyl-L-Homocysteine + cerivastatin-M23 + 2 Proton + Nicotinamide Adenine Dinucleotide Phosphate - Reduced + Oxygen -> S-Adenosyl-L-Methionine + cerivastatin-M24 + Hydrogen Peroxide + Nicotinamide Adenine Dinucleotide Phosphate in the endoplasmic_reticulum. Demethylation of cerivastatin-M23 to M24 in hepatocytes, encoded by Cyp3a11.
- S-Adenosyl-L-Homocysteine + cerivastatin-M23 + 2 Proton + Nicotinamide Adenine Dinucleotide Phosphate - Reduced + Oxygen -> S-Adenosyl-L-Methionine + cerivastatin-M24 + Hydrogen Peroxide + Nicotinamide Adenine Dinucleotide Phosphate in the endoplasmic_reticulum. Demethylation of cerivastatin-M23 to M24 in hepatocytes, encoded by Cyp3a59.
- S-Adenosyl-L-Homocysteine + cerivastatin + 2 Proton + Nicotinamide Adenine Dinucleotide Phosphate - Reduced + Oxygen -> S-Adenosyl-L-Methionine + cerivastatin-M1 + Hydrogen Peroxide + Nicotinamide Adenine Dinucleotide Phosphate in the endoplasmic_reticulum. Demethylation of cerivastatin to M1 in hepatocytes, encoded by Cyp2c38.
- cerivastatin-M1 + Proton + Nicotinamide Adenine Dinucleotide Phosphate - Reduced + Oxygen -> cerivastatin-M24 + Water + Nicotinamide Adenine Dinucleotide Phosphate in the endoplasmic_reticulum. Hydroxylation of cerivastatin-M1 to M24 in hepatocytes, encoded by Cyp2c38.
- cerivastatin-M1 + Proton + Nicotinamide Adenine Dinucleotide Phosphate - Reduced + Oxygen -> cerivastatin-M24 + Water + Nicotinamide Adenine Dinucleotide Phosphate in the endoplasmic_reticulum. Hydroxylation of cerivastatin-M1 to M24 in hepatocytes, encoded by Cyp3a57.
- cerivastatin-M1 + Proton + Nicotinamide Adenine Dinucleotide Phosphate - Reduced + Oxygen -> cerivastatin-M24 + Water + Nicotinamide Adenine Dinucleotide Phosphate in the endoplasmic_reticulum. Hydroxylation of cerivastatin-M1 to M24 in hepatocytes, encoded by Cyp3a41b.
- cerivastatin-M1 + Proton + Nicotinamide Adenine Dinucleotide Phosphate - Reduced + Oxygen -> cerivastatin-M24 + Water + Nicotinamide Adenine Dinucleotide Phosphate in the endoplasmic_reticulum. Hydroxylation of cerivastatin-M1 to M24 in hepatocytes, encoded by Cyp2c29.
- cerivastatin-M1 + Proton + Nicotinamide Adenine Dinucleotide Phosphate - Reduced + Oxygen -> cerivastatin-M24 + Water + Nicotinamide Adenine Dinucleotide Phosphate in the endoplasmic_reticulum. Hydroxylation of cerivastatin-M1 to M24 in hepatocytes, encoded by Cyp2c39.
- cerivastatin-M1 + Proton + Nicotinamide Adenine Dinucleotide Phosphate - Reduced + Oxygen -> cerivastatin-M24 + Water + Nicotinamide Adenine Dinucleotide Phosphate in the endoplasmic_reticulum. Hydroxylation of cerivastatin-M1 to M24 in hepatocytes, encoded by Cyp3a25.
- cerivastatin-M1 + Proton + Nicotinamide Adenine Dinucleotide Phosphate - Reduced + Oxygen -> cerivastatin-M24 + Water + Nicotinamide Adenine Dinucleotide Phosphate in the endoplasmic_reticulum. Hydroxylation of cerivastatin-M1 to M24 in hepatocytes, encoded by Cyp3a13.
- cerivastatin-M1 + Proton + Nicotinamide Adenine Dinucleotide Phosphate - Reduced + Oxygen -> cerivastatin-M24 + Water + Nicotinamide Adenine Dinucleotide Phosphate in the endoplasmic_reticulum. Hydroxylation of cerivastatin-M1 to M24 in hepatocytes, encoded by Cyp3a16.
- cerivastatin-M1 + Proton + Nicotinamide Adenine Dinucleotide Phosphate - Reduced + Oxygen -> cerivastatin-M24 + Water + Nicotinamide Adenine Dinucleotide Phosphate in the endoplasmic_reticulum. Hydroxylation of cerivastatin-M1 to M24 in hepatocytes, encoded by Cyp3a44.
- cerivastatin-M1 + Proton + Nicotinamide Adenine Dinucleotide Phosphate - Reduced + Oxygen -> cerivastatin-M24 + Water + Nicotinamide Adenine Dinucleotide Phosphate in the endoplasmic_reticulum. Hydroxylation of cerivastatin-M1 to M24 in hepatocytes, encoded by Cyp3a11.
- cerivastatin-M1 + Proton + Nicotinamide Adenine Dinucleotide Phosphate - Reduced + Oxygen -> cerivastatin-M24 + Water + Nicotinamide Adenine Dinucleotide Phosphate in the endoplasmic_reticulum. Hydroxylation of cerivastatin-M1 to M24 in hepatocytes, encoded by Cyp3a59.
- cerivastatin-M1 + Uridine-5'-Diphosphate-Glucuronate -> cerivastatin-M1-glucuronide + Proton + Uridine Diphosphate in the endoplasmic_reticulum. Glucuronidation of cerivastatin-M1, encoded by Ugt1a1.
- cerivastatin-M1-glucuronide + Water -> cerivastatin-M1 + D-Glucuronate in the endoplasmic_reticulum. Beta-glucuronidase of cerivastatin-M1-glucuronide to M1 form, encoded by Gusb.
- cerivastatin-M1 + Uridine-5'-Diphosphate-Glucuronate -> cerivastatin-M1-glucuronide + Proton + Uridine Diphosphate in the endoplasmic_reticulum. Glucuronidation of cerivastatin-M1, encoded by Ugt1a2.
- S-Adenosyl-L-Homocysteine + cerivastatin + 2 Proton + Nicotinamide Adenine Dinucleotide Phosphate - Reduced + Oxygen -> S-Adenosyl-L-Methionine + cerivastatin-M1 + Hydrogen Peroxide + Nicotinamide Adenine Dinucleotide Phosphate in the endoplasmic_reticulum. Demethylation of cerivastatin to M1 in hepatocytes, encoded by Cyp3a57.
- S-Adenosyl-L-Homocysteine + cerivastatin + 2 Proton + Nicotinamide Adenine Dinucleotide Phosphate - Reduced + Oxygen -> S-Adenosyl-L-Methionine + cerivastatin-M1 + Hydrogen Peroxide + Nicotinamide Adenine Dinucleotide Phosphate in the endoplasmic_reticulum. Demethylation of cerivastatin to M1 in hepatocytes, encoded by Cyp3a41b.
- S-Adenosyl-L-Homocysteine + cerivastatin + 2 Proton + Nicotinamide Adenine Dinucleotide Phosphate - Reduced + Oxygen -> S-Adenosyl-L-Methionine + cerivastatin-M1 + Hydrogen Peroxide + Nicotinamide Adenine Dinucleotide Phosphate in the endoplasmic_reticulum. Demethylation of cerivastatin to M1 in hepatocytes, encoded by Cyp2c29.
- S-Adenosyl-L-Homocysteine + cerivastatin + 2 Proton + Nicotinamide Adenine Dinucleotide Phosphate - Reduced + Oxygen -> S-Adenosyl-L-Methionine + cerivastatin-M1 + Hydrogen Peroxide + Nicotinamide Adenine Dinucleotide Phosphate in the endoplasmic_reticulum. Demethylation of cerivastatin to M1 in hepatocytes, encoded by Cyp2c39.
- S-Adenosyl-L-Homocysteine + cerivastatin + 2 Proton + Nicotinamide Adenine Dinucleotide Phosphate - Reduced + Oxygen -> S-Adenosyl-L-Methionine + cerivastatin-M1 + Hydrogen Peroxide + Nicotinamide Adenine Dinucleotide Phosphate in the endoplasmic_reticulum. Demethylation of cerivastatin to M1 in hepatocytes, encoded by Cyp3a25.
- S-Adenosyl-L-Homocysteine + cerivastatin + 2 Proton + Nicotinamide Adenine Dinucleotide Phosphate - Reduced + Oxygen -> S-Adenosyl-L-Methionine + cerivastatin-M1 + Hydrogen Peroxide + Nicotinamide Adenine Dinucleotide Phosphate in the endoplasmic_reticulum. Demethylation of cerivastatin to M1 in hepatocytes, encoded by Cyp3a13.
- S-Adenosyl-L-Homocysteine + cerivastatin + 2 Proton + Nicotinamide Adenine Dinucleotide Phosphate - Reduced + Oxygen -> S-Adenosyl-L-Methionine + cerivastatin-M1 + Hydrogen Peroxide + Nicotinamide Adenine Dinucleotide Phosphate in the endoplasmic_reticulum. Demethylation of cerivastatin to M1 in hepatocytes, encoded by Cyp3a16.
- S-Adenosyl-L-Homocysteine + cerivastatin + 2 Proton + Nicotinamide Adenine Dinucleotide Phosphate - Reduced + Oxygen -> S-Adenosyl-L-Methionine + cerivastatin-M1 + Hydrogen Peroxide + Nicotinamide Adenine Dinucleotide Phosphate in the endoplasmic_reticulum. Demethylation of cerivastatin to M1 in hepatocytes, encoded by Cyp3a44.
- S-Adenosyl-L-Homocysteine + cerivastatin + 2 Proton + Nicotinamide Adenine Dinucleotide Phosphate - Reduced + Oxygen -> S-Adenosyl-L-Methionine + cerivastatin-M1 + Hydrogen Peroxide + Nicotinamide Adenine Dinucleotide Phosphate in the endoplasmic_reticulum. Demethylation of cerivastatin to M1 in hepatocytes, encoded by Cyp3a11.
- S-Adenosyl-L-Homocysteine + cerivastatin + 2 Proton + Nicotinamide Adenine Dinucleotide Phosphate - Reduced + Oxygen -> S-Adenosyl-L-Methionine + cerivastatin-M1 + Hydrogen Peroxide + Nicotinamide Adenine Dinucleotide Phosphate in the endoplasmic_reticulum. Demethylation of cerivastatin to M1 in hepatocytes, encoded by Cyp3a59.
- 3 S-Adenosyl-L-Homocysteine + fluvastatin + 4 Proton + Nicotinamide Adenine Dinucleotide Phosphate - Reduced + Oxygen -> 3 S-Adenosyl-L-Methionine + N-desisopropyl-fluvastatin + Hydrogen Peroxide + Nicotinamide Adenine Dinucleotide Phosphate in the endoplasmic_reticulum. Oxidation of fluvastatin to N-desisopropyl-fluvastatin in hepatocytes, encoded by Cyp2c66.
- N-desisopropyl-fluvastatin [endoplasmic_reticulum] -> N-desisopropyl-fluvastatin [cytoplasm]. DESFVSitr (reversible), no gene assigned.
- N-desisopropyl-fluvastatin [cytoplasm] -> N-desisopropyl-fluvastatin [endoplasmic_reticulum]. DESFVSitr, no gene assigned.
- Adenosine Triphosphate [cytoplasm] + N-desisopropyl-fluvastatin [cytoplasm] + Water [cytoplasm] -> Adenosine Diphosphate [cytoplasm] + N-desisopropyl-fluvastatin [extracellular] + Proton [cytoplasm] + Orthophosphate [cytoplasm]. Efflux of N-desisopropyl-fluvastatin into bile for excretion into faeces, no gene assigned.
- 3 S-Adenosyl-L-Homocysteine + fluvastatin + 4 Proton + Nicotinamide Adenine Dinucleotide Phosphate - Reduced + Oxygen -> 3 S-Adenosyl-L-Methionine + N-desisopropyl-fluvastatin + Hydrogen Peroxide + Nicotinamide Adenine Dinucleotide Phosphate in the endoplasmic_reticulum. Oxidation of fluvastatin to N-desisopropyl-fluvastatin in hepatocytes, encoded by Cyp2c65.
- 5 S-Adenosyl-L-Homocysteine + 6 Proton + Nicotinamide Adenine Dinucleotide Phosphate - Reduced + pravastatin -> 5 S-Adenosyl-L-Methionine + desacyl dehydro-pravastatin + 2 Water + Nicotinamide Adenine Dinucleotide Phosphate in the endoplasmic_reticulum. Oxidation of pravastatin to desacyl pravastatin in hepatocytes, encoded by Cyp3a25.
- desacyl dehydro-pravastatin [endoplasmic_reticulum] -> desacyl dehydro-pravastatin [cytoplasm]. DSPVSitr, no gene assigned.
- desacyl dehydro-pravastatin [cytoplasm] -> desacyl dehydro-pravastatin [endoplasmic_reticulum]. DSPVSitr (reversible), no gene assigned.
- Adenosine Triphosphate [cytoplasm] + desacyl dehydro-pravastatin [cytoplasm] + Water [cytoplasm] -> Adenosine Diphosphate [cytoplasm] + desacyl dehydro-pravastatin [extracellular] + Proton [cytoplasm] + Orthophosphate [cytoplasm]. Efflux of desacyl dehydro-pravastatin into bile, encoded by Abcc2.
- desacyl dehydro-pravastatin [extracellular] -> desacyl dehydro-pravastatin [cytoplasm]. Exit of desacyl dehydro-pravastatin into hepatic vein (reversible), no gene assigned.
- Adenosine Triphosphate [cytoplasm] + desacyl dehydro-pravastatin [cytoplasm] + Water [cytoplasm] -> Adenosine Diphosphate [cytoplasm] + desacyl dehydro-pravastatin [extracellular] + Proton [cytoplasm] + Orthophosphate [cytoplasm]. Efflux of desacyl dehydro-pravastatin into bile, encoded by Abcg2.
- Adenosine Triphosphate [cytoplasm] + desacyl dehydro-pravastatin [cytoplasm] + Water [cytoplasm] -> Adenosine Diphosphate [cytoplasm] + desacyl dehydro-pravastatin [extracellular] + Proton [cytoplasm] + Orthophosphate [cytoplasm]. Efflux of desacyl dehydro-pravastatin into bile, encoded by Abcb11.
- desacyl dehydro-pravastatin [cytoplasm] -> desacyl dehydro-pravastatin [extracellular]. Exit of desacyl dehydro-pravastatin into hepatic vein, no gene assigned.
- 5 S-Adenosyl-L-Homocysteine + 6 Proton + Nicotinamide Adenine Dinucleotide Phosphate - Reduced + pravastatin -> 5 S-Adenosyl-L-Methionine + desacyl dehydro-pravastatin + 2 Water + Nicotinamide Adenine Dinucleotide Phosphate in the endoplasmic_reticulum. Oxidation of pravastatin to desacyl pravastatin in hepatocytes, encoded by Cyp3a13.
- 5 S-Adenosyl-L-Homocysteine + 6 Proton + Nicotinamide Adenine Dinucleotide Phosphate - Reduced + pravastatin -> 5 S-Adenosyl-L-Methionine + desacyl dehydro-pravastatin + 2 Water + Nicotinamide Adenine Dinucleotide Phosphate in the endoplasmic_reticulum. Oxidation of pravastatin to desacyl pravastatin in hepatocytes, encoded by Cyp3a16.
- 5 S-Adenosyl-L-Homocysteine + 6 Proton + Nicotinamide Adenine Dinucleotide Phosphate - Reduced + pravastatin -> 5 S-Adenosyl-L-Methionine + desacyl dehydro-pravastatin + 2 Water + Nicotinamide Adenine Dinucleotide Phosphate in the endoplasmic_reticulum. Oxidation of pravastatin to desacyl pravastatin in hepatocytes, encoded by Cyp3a44.
- 5 S-Adenosyl-L-Homocysteine + 6 Proton + Nicotinamide Adenine Dinucleotide Phosphate - Reduced + pravastatin -> 5 S-Adenosyl-L-Methionine + desacyl dehydro-pravastatin + 2 Water + Nicotinamide Adenine Dinucleotide Phosphate in the endoplasmic_reticulum. Oxidation of pravastatin to desacyl pravastatin in hepatocytes, encoded by Cyp3a11.
- 5 S-Adenosyl-L-Homocysteine + 6 Proton + Nicotinamide Adenine Dinucleotide Phosphate - Reduced + pravastatin -> 5 S-Adenosyl-L-Methionine + desacyl dehydro-pravastatin + 2 Water + Nicotinamide Adenine Dinucleotide Phosphate in the endoplasmic_reticulum. Oxidation of pravastatin to desacyl pravastatin in hepatocytes, encoded by Cyp3a59.
- 5 S-Adenosyl-L-Homocysteine + 6 Proton + Nicotinamide Adenine Dinucleotide Phosphate - Reduced + pravastatin -> 5 S-Adenosyl-L-Methionine + desacyl dehydro-pravastatin + 2 Water + Nicotinamide Adenine Dinucleotide Phosphate in the endoplasmic_reticulum. Oxidation of pravastatin to desacyl pravastatin in hepatocytes, encoded by Cyp3a57.
- 5 S-Adenosyl-L-Homocysteine + 6 Proton + Nicotinamide Adenine Dinucleotide Phosphate - Reduced + pravastatin -> 5 S-Adenosyl-L-Methionine + desacyl dehydro-pravastatin + 2 Water + Nicotinamide Adenine Dinucleotide Phosphate in the endoplasmic_reticulum. Oxidation of pravastatin to desacyl pravastatin in hepatocytes, encoded by Cyp3a41b.
- 3 S-Adenosyl-L-Homocysteine + 3 Proton + Oxygen + Tacrolimus -> 3 S-Adenosyl-L-Methionine + 31-O-Desmethyl,19-Hydroxy,37, 39-Epoxy-tacrolimus in the endoplasmic_reticulum. Formation of epoxy derivative of tacrolimus in hepatocytes, no gene assigned.
- 31-O-Desmethyl,19-Hydroxy,37, 39-Epoxy-tacrolimus [endoplasmic_reticulum] -> 31-O-Desmethyl,19-Hydroxy,37, 39-Epoxy-tacrolimus [cytoplasm]. EPOXTACitr (reversible), no gene assigned.
- 31-O-Desmethyl,19-Hydroxy,37, 39-Epoxy-tacrolimus [cytoplasm] -> 31-O-Desmethyl,19-Hydroxy,37, 39-Epoxy-tacrolimus [endoplasmic_reticulum]. EPOXTACitr, no gene assigned.
- Adenosine Triphosphate [cytoplasm] + 31-O-Desmethyl,19-Hydroxy,37, 39-Epoxy-tacrolimus [cytoplasm] + Water [cytoplasm] -> Adenosine Diphosphate [cytoplasm] + 31-O-Desmethyl,19-Hydroxy,37, 39-Epoxy-tacrolimus [extracellular] + Proton [cytoplasm] + Orthophosphate [cytoplasm]. Efflux of 31-O-Desmethyl,19-Hydroxy,37, 39-Epoxy-tacrolimus into bile, no gene assigned.
- 31-O-Desmethyl,19-Hydroxy,37, 39-Epoxy-tacrolimus [cytoplasm] -> 31-O-Desmethyl,19-Hydroxy,37, 39-Epoxy-tacrolimus [extracellular]. Exit of 31-O-Desmethyl,19-Hydroxy,37, 39-Epoxy-tacrolimus into hepatic vein, no gene assigned.
- 3-methoxy-acetaminophen + S-Adenosyl-L-Homocysteine + Uridine-5'-Diphosphate-Glucuronate -> S-Adenosyl-L-Methionine + glucuronide-conjugate of 3-methoxy-acetaminophen + Uridine Diphosphate in the endoplasmic_reticulum. Glucuronidation of 3-methoxy-acetaminophen in hepatocytes, encoded by Ugt1a9.
- glucuronide-conjugate of 3-methoxy-acetaminophen [endoplasmic_reticulum] -> glucuronide-conjugate of 3-methoxy-acetaminophen [cytoplasm]. GLC3MEACPitr (reversible), no gene assigned.
- glucuronide-conjugate of 3-methoxy-acetaminophen [cytoplasm] -> glucuronide-conjugate of 3-methoxy-acetaminophen [endoplasmic_reticulum]. GLC3MEACPitr, no gene assigned.
- Adenosine Triphosphate [cytoplasm] + glucuronide-conjugate of 3-methoxy-acetaminophen [cytoplasm] + Water [cytoplasm] -> Adenosine Diphosphate [cytoplasm] + glucuronide-conjugate of 3-methoxy-acetaminophen [extracellular] + Proton [cytoplasm] + Orthophosphate [cytoplasm]. Efflux of glucuronide-conjugate of 3-methoxy-acetaminophen into hepatic vein, no gene assigned.
- 3-methoxy-acetaminophen + S-Adenosyl-L-Homocysteine + Uridine-5'-Diphosphate-Glucuronate -> S-Adenosyl-L-Methionine + glucuronide-conjugate of 3-methoxy-acetaminophen + Uridine Diphosphate in the endoplasmic_reticulum. Glucuronidation of 3-methoxy-acetaminophen in hepatocytes, encoded by Ugt1a10.
- 3-methoxy-acetaminophen + S-Adenosyl-L-Homocysteine + Uridine-5'-Diphosphate-Glucuronate -> S-Adenosyl-L-Methionine + glucuronide-conjugate of 3-methoxy-acetaminophen + Uridine Diphosphate in the endoplasmic_reticulum. Glucuronidation of 3-methoxy-acetaminophen in hepatocytes, encoded by Ugt1a6a.
- 3-methoxy-acetaminophen + S-Adenosyl-L-Homocysteine + Uridine-5'-Diphosphate-Glucuronate -> S-Adenosyl-L-Methionine + glucuronide-conjugate of 3-methoxy-acetaminophen + Uridine Diphosphate in the endoplasmic_reticulum. Glucuronidation of 3-methoxy-acetaminophen in hepatocytes, encoded by Ugt1a7c.
- 3-methoxy-acetaminophen + S-Adenosyl-L-Homocysteine + Uridine-5'-Diphosphate-Glucuronate -> S-Adenosyl-L-Methionine + glucuronide-conjugate of 3-methoxy-acetaminophen + Uridine Diphosphate in the endoplasmic_reticulum. Glucuronidation of 3-methoxy-acetaminophen in hepatocytes, encoded by Ugt1a6b.
- 3-methoxy-acetaminophen + S-Adenosyl-L-Homocysteine + Uridine-5'-Diphosphate-Glucuronate -> S-Adenosyl-L-Methionine + glucuronide-conjugate of 3-methoxy-acetaminophen + Uridine Diphosphate in the endoplasmic_reticulum. Glucuronidation of 3-methoxy-acetaminophen in hepatocytes, encoded by Ugt1a1.
- 2 S-Adenosyl-L-Homocysteine + Proton + Nicotinamide Adenine Dinucleotide Phosphate - Reduced + Oxygen + rosuvastatin -> 2 S-Adenosyl-L-Methionine + Hydrogen Peroxide + Nicotinamide Adenine Dinucleotide Phosphate + N-desmethyl-rosuvastatin in the endoplasmic_reticulum. Demethylation of rosuvastatin in hepatocytes, encoded by Cyp2c66.
- N-desmethyl-rosuvastatin [endoplasmic_reticulum] -> N-desmethyl-rosuvastatin [cytoplasm]. NDERSVitr (reversible), no gene assigned.
- N-desmethyl-rosuvastatin [cytoplasm] -> N-desmethyl-rosuvastatin [endoplasmic_reticulum]. NDERSVitr, no gene assigned.
- Adenosine Triphosphate [cytoplasm] + Water [cytoplasm] + N-desmethyl-rosuvastatin [cytoplasm] -> Adenosine Diphosphate [cytoplasm] + Proton [cytoplasm] + N-desmethyl-rosuvastatin [extracellular] + Orthophosphate [cytoplasm]. Efflux of N-desmethyl-rosuvastatin into bile, encoded by Abcg2.
- 2 S-Adenosyl-L-Homocysteine + Proton + Nicotinamide Adenine Dinucleotide Phosphate - Reduced + Oxygen + rosuvastatin -> 2 S-Adenosyl-L-Methionine + Hydrogen Peroxide + Nicotinamide Adenine Dinucleotide Phosphate + N-desmethyl-rosuvastatin in the endoplasmic_reticulum. Demethylation of rosuvastatin in hepatocytes, encoded by Cyp2c65.
- 2 S-Adenosyl-L-Homocysteine + Proton + Nicotinamide Adenine Dinucleotide Phosphate - Reduced + Oxygen + rosuvastatin -> 2 S-Adenosyl-L-Methionine + Hydrogen Peroxide + Nicotinamide Adenine Dinucleotide Phosphate + N-desmethyl-rosuvastatin in the endoplasmic_reticulum. Demethylation of rosuvastatin in hepatocytes, encoded by Cyp2c29.
- S-Adenosyl-L-Homocysteine + Nitropyridine metabolite of nifedipine -> S-Adenosyl-L-Methionine + acid metabolite of nifedipine in the endoplasmic_reticulum. Demethylation of nitropyridine metabolite of nifedipine in hepatocytes, no gene assigned.